. (ModelSEED/MicrobiomeNotebooks): Reactions with no subsystem (part 2 of 2)
Organism: Acidaminococcus intestini
193 reactions and 175 genes.

94. polyphosphate kinase, EC 2.7.4.1
   ATP + Phosphate <-> ADP + PPi  (cytosol)
   Genes: FCJLID_09960

95. dTDP-6-deoxy-L-mannose:NADP+ 4-oxidoreductase, EC 1.1.1.133
   NADP + GDP-L-rhamnose <-> NADPH + H+ + GDP-4-oxo-L-rhamnose  (cytosol)
   Genes: FCJLID_06525

96. 6-methyl-3-oxo-octanoyl-ACP:NADP+ oxidoreductase, EC 1.1.1.0
   NADPH + H+ + 6-methyl-3-oxo-octanoyl-ACP <-> NADP + 6-methyl-3-hydroxy-octanoyl-ACP  (cytosol)
   Genes: FCJLID_07955

97. CDP-diacylglycerol synthetase (n-C16:1), EC 2.7.7.41
   CTP + 1,2-dihexadec-9-enoyl-sn-glycerol 3-phosphate -> PPi + H+ + CDP-1,2-dihexadec-9-enoylglycerol  (cytosol)
   Genes: FCJLID_04115

98. anteisopentadecanoyl-phosphatidate cytidylyltransferase, EC 2.7.7.41
   CTP + 1,2-dianteisopentadecanoyl-sn-glycerol 3-phosphate -> PPi + H+ + CDP-1,2-dianteisopentadecanoylglycerol  (cytosol)
   Genes: FCJLID_04115

99. N-Acetyl-D-glucosamine(anhydrous)N-Acetylmuramyl-tripeptide amidase
   H2O + N-Acetyl-D-glucosamine(anhydrous)N-Acetylmuramyl-tripeptide <-> L-alanine-D-glutamate-meso-2,6-diaminoheptanedioate + N-Acetyl-D-glucosamine(anhydrous)N-Acetylmuramic acid  (cytosol)
   Genes: FCJLID_04805 or FCJLID_05475 or FCJLID_06475 or FCJLID_07610 or FCJLID_08480 or FCJLID_10070

100. anhydrous-N-Acetylmuramyl-tripeptide amidase
   H2O + 1,6-anhydrous-N-Acetylmuramyl-tripeptide <-> L-alanine-D-glutamate-meso-2,6-diaminoheptanedioate + 1,6-anhydrous-N-Acetylmuramate  (cytosol)
   Genes: FCJLID_04805 or FCJLID_05475 or FCJLID_06475 or FCJLID_07610 or FCJLID_08480 or FCJLID_10070

101. anhydrous-N-Acetylmuramyl-tetrapeptide amidase
   H2O + 1,6-anhydrous-N-Acetylmuramyl-tetrapeptide <-> L-alanine-D-glutamate-meso-2,6-diaminoheptanedioate-D-alanine + 1,6-anhydrous-N-Acetylmuramate  (cytosol)
   Genes: FCJLID_04805 or FCJLID_05475 or FCJLID_06475 or FCJLID_07610 or FCJLID_08480 or FCJLID_10070

102. N-Acetyl-D-glucosamine(anhydrous)N-Acetylmuramyl-tetrapeptide amidase
   H2O + N-Acetyl-D-glucosamine(anhydrous)N-Acetylmuramyl-tetrapeptide <-> L-alanine-D-glutamate-meso-2,6-diaminoheptanedioate-D-alanine + N-Acetyl-D-glucosamine(anhydrous)N-Acetylmuramic acid  (cytosol)
   Genes: FCJLID_04805 or FCJLID_05475 or FCJLID_06475 or FCJLID_07610 or FCJLID_08480 or FCJLID_10070

103. 12-methyl-3-oxo-tetra-decanoyl-ACP:NADP+ oxidoreductase, EC 1.1.1.0
   NADPH + H+ + 12-methyl-3-oxo-tetra-decanoyl-ACP <-> NADP + 12-methyl-3-hydroxy-tetra-decanoyl-ACP  (cytosol)
   Genes: FCJLID_07955

104. O16 antigen polymerase (periplasm)
   2 O16 antigen undecaprenyl diphosphate <-> Bactoprenyl diphosphate + (O16 antigen)x2 undecaprenyl diphosphate  (cytosol)
   Genes: FCJLID_02855

105. Peptidoglycan subunit synthesis
   Undecaprenyl-diphospho-N-acetylmuramoyl--N-acetylglucosamine-L-ala-D-glu-meso-2-6-diaminopimeloyl-D-ala-D-ala + Peptidoglycan polymer (n-1 subunits) <-> Bactoprenyl diphosphate + Peptidoglycan polymer (n subunits)  (cytosol)
   Genes: FCJLID_06990 or FCJLID_09115

106. 14-methyl-3-oxo-hexa-decanoyl-ACP:NADP+ oxidoreductase, EC 1.1.1.0
   NADPH + H+ + 14-methyl-3-oxo-hexa-decanoyl-ACP <-> NADP + 14-methyl-3-hydroxy-hexa-decanoyl-ACP  (cytosol)
   Genes: FCJLID_07955

107. 14-methyl-3-hydroxy-hexa-decanoyl-ACP hydro-lyase, EC 4.2.1.0
   14-methyl-3-hydroxy-hexa-decanoyl-ACP <-> H2O + 14-methyl-trans-hexa-dec-2-enoyl-ACP  (cytosol)
   Genes: FCJLID_08075 or FCJLID_08080

108. acyl-CoA dehydrogenase (hexadecanoyl-CoA)
   NADH + H+ + (2E)-Hexadecenoyl-CoA -> NAD + Palmitoyl-CoA  (cytosol)
   Genes: FCJLID_02270 or FCJLID_03550

109. Adenosine 3',5'-bisphosphate 3'-phosphohydrolase, EC 3.1.3.7
   H2O + Adenosine 3-5-bisphosphate -> Phosphate + AMP  (cytosol)
   Genes: FCJLID_04210

110. NADH:hydrogen-peroxide oxidoreductase, EC 1.11.1.1
   NADH + H2O2 + H+ -> 2 H2O + NAD  (cytosol)
   Genes: FCJLID_03960 and FCJLID_03965 and FCJLID_03965

111. acyl-CoA dehydrogenase (decanoyl-CoA)
   NADH + H+ + (2E)-Decenoyl-CoA -> NAD + Decanoyl-CoA  (cytosol)
   Genes: FCJLID_02270 or FCJLID_03550

112. fatty-acid--CoA ligase (hexadecenoate), peroxisomal
   ATP + CoA + hexadecenoate -> PPi + AMP + Hexadecenoyl-CoA  (cytosol)
   Genes: FCJLID_00595 or FCJLID_02125

113. 11-methyl-3-oxo-dodecanoyl-ACP:NADP+ oxidoreductase, EC 1.1.1.0
   NADPH + H+ + 11-methyl-3-oxo-dodecanoyl-ACP <-> NADP + 11-methyl-3-hydroxy-dodecanoyl-ACP  (cytosol)
   Genes: FCJLID_07955

114. 11-methyl-3-hydroxy-dodecanoyl-ACP hydro-lyase, EC 4.2.1.0
   11-methyl-3-hydroxy-dodecanoyl-ACP <-> H2O + 11-methyl-trans-dodec-2-enoyl-ACP  (cytosol)
   Genes: FCJLID_08075 or FCJLID_08080

115. 15-methyl-3-oxo-hexa-decanoyl-ACP:NADP+ oxidoreductase, EC 1.1.1.0
   NADPH + H+ + 15-methyl-3-oxo-hexa-decanoyl-ACP <-> NADP + 15-methyl-3-hydroxy-hexa-decanoyl-ACP  (cytosol)
   Genes: FCJLID_07955

116. 15-methyl-3-hydroxy-hexa-decanoyl-ACP hydro-lyase, EC 4.2.1.0
   15-methyl-3-hydroxy-hexa-decanoyl-ACP <-> H2O + 15-methyl-trans-hexa-dec-2-enoyl-ACP  (cytosol)
   Genes: FCJLID_08075 or FCJLID_08080

117. 1-octadec-7-enoyl-sn-glycerol 3-phosphate O-acyltransferase (n-C18:1), EC 2.3.1.51
   H+ + Octadecenoyl-ACP + 1-octadec-11-enoyl-sn-glycerol 3-phosphate -> ACP + 1,2-dioctadec-11-enoyl-sn-glycerol 3-phosphate  (cytosol)
   Genes: FCJLID_05695

118. CDP-diacylglycerol synthetase (n-C18:1), EC 2.7.7.41
   CTP + 1,2-dioctadec-11-enoyl-sn-glycerol 3-phosphate -> PPi + H+ + CDP-1,2-dioctadec-11-enoylglycerol  (cytosol)
   Genes: FCJLID_04115

119. anteisoheptadecanoyl-phosphatidate cytidylyltransferase, EC 2.7.7.41
   CTP + 1,2-dianteisoheptadecanoyl-sn-glycerol 3-phosphate -> PPi + H+ + CDP-1,2-dianteisoheptadecanoylglycerol  (cytosol)
   Genes: FCJLID_04115

120. 3-hydroxyacyl-[acyl-carrier-protein] dehydratase (n-C18:0), EC 4.2.1.61
   R-3-Hydroxyoctadecanoyl-acyl-carrierprotein- <-> H2O + trans-octadec-2-enoyl-[acyl-carrier protein]  (cytosol)
   Genes: FCJLID_08075 or FCJLID_08080

121. citrate oxaloacetate-lyase (forming acetate from the pro-S carboxymethyl group of citrate), EC 4.1.3.6
   Citrate -> Acetate + Oxaloacetate  (cytosol)
   Genes: (FCJLID_02865 and FCJLID_02860 and FCJLID_02870) or FCJLID_02870

122. 2-Acetolactate methylmutase, EC 5.4.99.3
   ALCTT <-> 2-Oxo-3-hydroxyisovalerate  (cytosol)
   Genes: FCJLID_00105

123. 3-Oxooctodecanoyl-ACP:malonyl-[acyl-carrier-protein] C-acyltransferase (decarboxylating), EC 2.3.1.0
   hexadecanoyl-acp + Malonyl-acyl-carrierprotein- -> CO2 + ACP + 3-Oxooctodecanoyl-ACP  (cytosol)
   Genes: FCJLID_04060

124. 3-Hydroxyoctodecanoyl-ACP:NADP+ oxidoreductase, EC 1.1.1.0
   NADPH + H+ + 3-Oxooctodecanoyl-ACP <-> NADP + 3-Hydroxyoctodecanoyl-ACP  (cytosol)
   Genes: FCJLID_07955 or FCJLID_04045

125. trans-Octodec-2-enoyl-ACP hydro-lyase, EC 4.2.1.0
   3-Hydroxyoctodecanoyl-ACP <-> H2O + trans-Octodec-2-enoyl-ACP  (cytosol)
   Genes: FCJLID_08075 or FCJLID_08080

126. isopentadecanoyl-lipoteichoic acid synthesis (n=24), linked, N-acetylglucosamine substituted, EC 2.7.8.-
   24 UDP-N-acetylglucosamine + Isopentadecanoyllipoteichoic acid (n=24), linked, unsubstituted <-> 24 UDP + Isopentadecanoyllipoteichoic acid (n=24), linked, N-acetyl-D-glucosamine  (cytosol)
   Genes: FCJLID_08225

127. L-Lactate dehydrogenase (menaquinone), EC 1.1.2.3
   L-Lactate + Menaquinone 8 -> Pyruvate + Menaquinol 8  (cytosol)
   Genes: FCJLID_02410 or FCJLID_07375 or FCJLID_10810 or FCJLID_07375

128. 9-methyl-3-oxo-decanoyl-ACP:NADP+ oxidoreductase, EC 1.1.1.0
   NADPH + H+ + 9-methyl-3-oxo-decanoyl-ACP <-> NADP + 9-methyl-3-hydroxy-decanoyl-ACP  (cytosol)
   Genes: FCJLID_07955

129. D-mannose-6-phosphate aldose-ketose-isomerase, EC 5.3.1.8
   D-mannose-6-phosphate <-> D-fructose-6-phosphate  (cytosol)
   Genes: FCJLID_06060

130. D-glucose-6-phosphate aldose-ketose-isomerase, EC 5.3.1.9
   D-glucose-6-phosphate <-> D-fructose-6-phosphate  (cytosol)
   Genes: FCJLID_09120

131. DNA synthesis
   0.516638 dATP + 0.516638 dCTP + 0.516638 dGTP + 0.516638 TTP -> DNA + 2.06655 PPi  (cytosol)
   Genes: FCJLID_07560 and FCJLID_09550 and FCJLID_08285 and FCJLID_00010 and (FCJLID_08700 or FCJLID_09550) and FCJLID_03250 and FCJLID_00030 and FCJLID_03445 and (FCJLID_02400 or FCJLID_03850) and FCJLID_05675 and FCJLID_00045 and FCJLID_02675 and FCJLID_00005 and FCJLID_05645 and FCJLID_06380 and FCJLID_01200 and FCJLID_00335 and FCJLID_04145 and FCJLID_05670

132. FACOAL140(ISO), EC 6.2.1.3
   ATP + CoA + fa1 -> PPi + AMP + fa1coa  (cytosol)
   Genes: FCJLID_00595 or FCJLID_02125

133. CDP-diacylglycerol synthetase (n-C16:0), EC 2.7.7.41
   CTP + 1,2-dihexadecanoyl-sn-glycerol 3-phosphate -> PPi + H+ + CDP-1,2-dihexadecanoylglycerol  (cytosol)
   Genes: FCJLID_04115

134. Glycolate oxidase
   Glycolate + Ubiquinone-8 -> Glyoxalate + Ubiquinol-8  (cytosol)
   Genes: FCJLID_00635 or FCJLID_08305

135. aldehyde dehydrogenase (glyoxylate, NAD)
   H2O + NAD + Glyoxalate <-> NADH + 2 H+ + Oxalate  (cytosol)
   Genes: FCJLID_01470 or FCJLID_03570 or FCJLID_10540

136. RXN-13329
   NH3 + Glyoxalate -> H2O + Iminoglycine  (cytosol)

137. PPTT, EC 2.5.1.-, 2.5.1.33
   Isopentenyldiphosphate + pendp -> PPi + H+ + all-trans-Hexaprenyl diphosphate  (cytosol)
   Genes: FCJLID_00510

138. trans-hexaprenyltranstransferase, EC 2.5.1.-, 2.5.1.30
   Isopentenyldiphosphate + all-trans-Hexaprenyl diphosphate -> PPi + H+ + all-trans-Heptaprenyl diphosphate  (cytosol)
   Genes: FCJLID_00510

139. Glycerone phosphate phosphohydrolase (alkaline optimum), EC 3.1.3.1, 3.1.3.2
   H2O + Glycerone-phosphate -> Phosphate + Glycerone  (cytosol)
   Genes: FCJLID_07115

140. FACOAL170(ISO), EC 6.2.1.3
   ATP + CoA + fa11 -> PPi + AMP + fa11coa  (cytosol)
   Genes: FCJLID_00595 or FCJLID_02125

141. stearoyl-lipoteichoic acid synthesis (n=24), linked, N-acetylglucosamine substituted, EC 2.7.8.-
   24 UDP-N-acetylglucosamine + Stearoyllipoteichoic acid (n=24), linked, unsubstituted <-> 24 UDP + Stearoyllipoteichoic acid (n=24), linked, N-acetyl-D-glucosamine  (cytosol)
   Genes: FCJLID_08225

142. FACOAL150(ISO), EC 6.2.1.3
   ATP + CoA + fa3 -> PPi + AMP + fa3coa  (cytosol)
   Genes: FCJLID_00595 or FCJLID_02125

143. isopentadecanoyl-phosphatidate cytidylyltransferase, EC 2.7.7.41
   CTP + 1,2-diisopentadecanoyl-sn-glycerol 3-phosphate -> PPi + H+ + CDP-1,2-diisopentadecanoylglycerol  (cytosol)
   Genes: FCJLID_04115

144. Dihydrolipoamide:NAD+ oxidoreductase, EC 1.8.1.4
   NAD + Dihydrolipoamide <-> NADH + H+ + Lipoamide  (cytosol)
   Genes: FCJLID_09600

145. Glycolate oxidase
   Glycolate + Menaquinone 8 -> Glyoxalate + Menaquinol 8  (cytosol)
   Genes: FCJLID_00635 or FCJLID_08305

146. isohexadecanoyl-lipoteichoic acid synthesis (n=24), linked, N-acetylglucosamine substituted, EC 2.7.8.-
   24 UDP-N-acetylglucosamine + Isohexadecanoyllipoteichoic acid (n=24), linked, unsubstituted <-> 24 UDP + Isohexadecanoyllipoteichoic acid (n=24), linked, N-acetyl-D-glucosamine  (cytosol)
   Genes: FCJLID_08225

147. glucosyltransferase III (LPS core synthesis)
   UDP-glucose + glucosyl-galactosyl-glucosyl-inner core oligosaccharide lipid A <-> UDP + glucosyl-glucosyl-galactosyl-glucosyl-inner core oligosaccharide lipid A  (cytosol)
   Genes: FCJLID_01595

148. 6-methyl-3-oxo-heptanoyl-ACP:NADP+ oxidoreductase, EC 1.1.1.0
   NADPH + H+ + 6-methyl-3-oxo-heptanoyl-ACP <-> NADP + 6-methyl-3-hydroxy-heptanoyl-ACP  (cytosol)
   Genes: FCJLID_07955

149. glycerol-3-phosphate acyltransferase (C16:0), EC 2.3.1.15
   2 H+ + Glycerol-3-phosphate + Palmitoyl-ACP -> ACP + 1-hexadecanoyl-sn-glycerol 3-phosphate  (cytosol)
   Genes: FCJLID_04050

150. mRNA synthesis
   0.400316 CTP + 0.645033 GTP + 0.432248 UTP + 0.524271 ATP -> mRNA + 2.00187 PPi  (cytosol)
   Genes: (FCJLID_04065 or FCJLID_06765) and (FCJLID_09425 or FCJLID_09430) and FCJLID_10995 and FCJLID_10285 and FCJLID_09545 and FCJLID_04185

151. acyl-CoA dehydrogenase (dodecanoyl-CoA)
   NADH + H+ + (2E)-Dodecenoyl-CoA -> NAD + Lauroyl-CoA  (cytosol)
   Genes: FCJLID_02270 or FCJLID_03550

152. 3-hydroxyacyl-[acyl-carrier-protein] dehydratase (n-C14:1), EC 4.2.1.61
   (R)-3-hydroxy-cis-myristol-7-eoyl-[acyl-carrier protein] <-> H2O + trans-3-cis-7-myristoleoyl-[acyl-carrier protein]  (cytosol)
   Genes: FCJLID_08075 or FCJLID_08080

153. 8-methyl-3-oxo-decanoyl-ACP:NADP+ oxidoreductase, EC 1.1.1.0
   NADPH + H+ + 8-methyl-3-oxo-decanoyl-ACP <-> NADP + 8-methyl-3-hydroxy-decanoyl-ACP  (cytosol)
   Genes: FCJLID_07955

154. 4-methyl-3-oxo-hexanoyl-ACP:NADP+ oxidoreductase, EC 1.1.1.0
   NADPH + H+ + 4-methyl-3-oxo-hexanoyl-ACP <-> NADP + 4-methyl-3-hydroxy-hexanoyl-ACP  (cytosol)
   Genes: FCJLID_07955

155. 4-methyl-3-hydroxy-hexanoyl-ACP hydro-lyase, EC 4.2.1.0
   4-methyl-3-hydroxy-hexanoyl-ACP <-> H2O + 4-methyl-trans-hex-2-enoyl-ACP  (cytosol)
   Genes: FCJLID_08075 or FCJLID_08080

156. hydrogen peroxide reductase (thioredoxin), EC 1.11.1.-
   H2O2 + trdrd -> 2 H2O + trdox  (cytosol)
   Genes: FCJLID_05035

157. myristoyl-lipoteichoic acid synthesis (n=24), linked, N-acetylglucosamine substituted, EC 2.7.8.-
   24 UDP-N-acetylglucosamine + Myristoyllipoteichoic acid (n=24), linked, unsubstituted <-> 24 UDP + Myristoyllipoteichoic acid (n=24), linked, N-acetyl-D-glucosamine  (cytosol)
   Genes: FCJLID_08225

158. 4-amino-2-methyl-5-phosphomethylpyrimidine synthetase
   H2O + NAD + AIR <-> NADH + 2 Formate + 4 H+ + 4-Amino-5-phosphomethyl-2-methylpyrimidine  (cytosol)
   Genes: FCJLID_01520

159. isoheptadecanoyl-phosphatidate cytidylyltransferase, EC 2.7.7.41
   CTP + 1,2-diisoheptadecanoyl-sn-glycerol 3-phosphate -> PPi + H+ + CDP-1,2-diisoheptadecanoylglycerol  (cytosol)
   Genes: FCJLID_04115

160. 10-methyl-3-oxo-dodecanoyl-ACP:NADP+ oxidoreductase, EC 1.1.1.0
   NADPH + H+ + 10-methyl-3-oxo-dodecanoyl-ACP <-> NADP + 10-methyl-3-hydroxy-dodecanoyl-ACP  (cytosol)
   Genes: FCJLID_07955

161. 10-methyl-3-hydroxy-dodecanoyl-ACP hydro-lyase, EC 4.2.1.0
   10-methyl-3-hydroxy-dodecanoyl-ACP <-> H2O + 10-methyl-trans-dodec-2-enoyl-ACP  (cytosol)
   Genes: FCJLID_08075 or FCJLID_08080

162. 12-methyl-3-oxo-tridecanoyl-ACP:NADP+ oxidoreductase, EC 1.1.1.0
   NADPH + H+ + 12-methyl-3-oxo-tridecanoyl-ACP <-> NADP + 12-methyl-3-hydroxy-tridecanoyl-ACP  (cytosol)
   Genes: FCJLID_07955

163. Glycolate oxidase
   Glycolate + 2-Demethylmenaquinone 8 -> Glyoxalate + 2-Demethylmenaquinol 8  (cytosol)
   Genes: FCJLID_00635 or FCJLID_08305

164. isotetradecanoyl-lipoteichoic acid synthesis (n=24), linked, N-acetylglucosamine substituted, EC 2.7.8.-
   24 UDP-N-acetylglucosamine + Isotetradecanoyllipoteichoic acid (n=24), linked, unsubstituted <-> 24 UDP + Isotetradecanoyllipoteichoic acid (n=24), linked, N-acetyl-D-glucosamine  (cytosol)
   Genes: FCJLID_08225

165. polyphosphate kinase, EC 2.7.4.1
   ATP + PPi + H+ <-> ADP + Triphosphate  (cytosol)
   Genes: FCJLID_09960

166. adenylate kinase (Inorganic triphosphate)
   AMP + Triphosphate <-> ADP + PPi  (cytosol)
   Genes: FCJLID_10315

167. fatty-acid--CoA ligase (octadecenoate)
   ATP + CoA + octadecenoate -> PPi + AMP + Octadecenoyl-CoA  (cytosol)
   Genes: FCJLID_00595 or FCJLID_02125

168. Nucleoside triphosphate pyrophosphorylase (dttp), EC 3.6.1.-
   H2O + TTP -> PPi + 2 H+ + dTMP  (cytosol)
   Genes: FCJLID_07565

169. trans,trans,cis-geranylgeranyl-diphosphate:isopentenyl-diphosphategeranylgeranylcistransferase, EC 2.5.1.-, 2.5.1.31
   Isopentenyldiphosphate + trans,trans,cis-Geranylgeranyl diphosphate -> PPi + H+ + ditrans,dicis-Pentaprenyl diphosphate  (cytosol)
   Genes: FCJLID_04110

170. ditrans,dicis-pentaprenyl-diphosphate:isopentenyl-diphosphatepentaprenylcistransferase, EC 2.5.1.-, 2.5.1.31
   Isopentenyldiphosphate + ditrans,dicis-Pentaprenyl diphosphate -> PPi + H+ + ditrans,tricis-Hexaprenyl diphosphate  (cytosol)
   Genes: FCJLID_04110

171. ditrans,tricis-hexaprenyl-diphosphate:isopentenyl-diphosphatehexaprenylcistransferase, EC 2.5.1.-, 2.5.1.31
   Isopentenyldiphosphate + ditrans,tricis-Hexaprenyl diphosphate -> PPi + H+ + ditrans,tetracis-Heptaprenyl diphosphate  (cytosol)
   Genes: FCJLID_04110

172. ditrans,tetracis-heptaprenyl-diphosphate:isopentenyl-diphosphateheptaprenylcistransferase, EC 2.5.1.-, 2.5.1.31
   Isopentenyldiphosphate + ditrans,tetracis-Heptaprenyl diphosphate -> PPi + H+ + ditrans,pentacis-Octaprenyl diphosphate  (cytosol)
   Genes: FCJLID_04110

173. ditrans,pentacis-octaprenyl-diphosphate:isopentenyl-diphosphateoctaprenylcistransferase, EC 2.5.1.-, 2.5.1.31
   Isopentenyldiphosphate + ditrans,pentacis-Octaprenyl diphosphate -> PPi + H+ + ditrans,hexacis-Nonaprenyl diphosphate  (cytosol)
   Genes: FCJLID_04110

174. ditrans,hexacis-nonaprenyl-diphosphate:isopentenyl-diphosphatenonaprenylcistransferase, EC 2.5.1.-, 2.5.1.31
   Isopentenyldiphosphate + ditrans,hexacis-Nonaprenyl diphosphate -> PPi + H+ + all trans Decaprenyl diphosphate  (cytosol)
   Genes: FCJLID_04110

175. di-trans,poly-cis-decaprenyl-diphosphate:isopentenyl-diphosphate undecaprenylcistransferase, EC 2.5.1.-, 2.5.1.31
   Isopentenyldiphosphate + all trans Decaprenyl diphosphate -> PPi + H+ + Bactoprenyl diphosphate  (cytosol)
   Genes: FCJLID_04110

176. rxn04132
   H2O + 5-Hydroxyisourate -> CO2 + H+ + (R)-Allantoin  (cytosol)

177. ATP aminohydrolase, EC 3.5.4.18
   H2O + ATP + H+ -> NH3 + ITP  (cytosol)

178. rxn04133
   H2O + 5-Hydroxyisourate -> CO2 + H+ + Allantoin  (cytosol)

179. enterobactin Fe(III) binding (spontaneous)
   Enterobactin + fe3 <-> Fe-enterochlin  (extracellular)

180. 2C-methyl-D-erythritol 2,4 cyclodiphosphate dehydratase
   NADH + H+ + 2-C-methyl-D-erythritol2-4-cyclodiphosphate -> H2O + NAD + 1-Hydroxy-2-methyl-2-butenyl 4-diphosphate  (cytosol)

181. NCAIR synthetase and NCAIR mutase
   ATP + H2CO3 + AIR -> ADP + Phosphate + H+ + 5'-Phosphoribosyl-4-carboxy-5-aminoimidazole  (cytosol)

182. sulfoethylcysteine synthase
   NADH + H+ + 2-(sulfomethyl)thiazolidine-4-carboxylic acid -> NAD + sulfoethylcysteine  (cytosol)

183. (1R,2S)-1-hydroxybutane-1,2,4-tricarboxylate:NAD+ oxidoreductase (decarboxylating), EC 1.1.1.155, 1.1.1.87
   Homoisocitrate + NAD -> Oxaloglutarate + NADH + H+  (cytosol)

184. (1R,2S)-1-hydroxybutane-1,2,4-tricarboxylate:NAD+ oxidoreductase (decarboxylating), EC 1.1.1.87
   H+ + Oxaloglutarate -> CO2 + 2-Oxoadipate  (cytosol)

185. 7,8-didemethyl-8-hydroxy-5-deazariboflavin synthetase
   H2O + 2 NADP + p-hydroxyphenylpyruvate + 4--1-D-Ribitylamino-5-aminouracil -> 7,8-didemethyl-8-hydroxy-5-deazariboflavin + 2 NADPH + NH3 + 2 H+ + Oxalate  (cytosol)

186. threo-iso(homo)3citrate dehydrogenase
   NAD + (-)threo-iso(homo)3citrate -> 2-oxooctanedioic acid + NADH + CO2  (cytosol)

187. alpha-ketosubmerate decarboxylase
   H+ + 2-oxooctanedioic acid -> CO2 + 7-oxoheptanoic acid  (cytosol)

188. 2-phospho-L-lactate synthase
   GTP + L-Lactate -> GDP + H+ + 2-phospho-L-lactate  (cytosol)

189. LPPG synthetase
   2-phospho-L-lactate + GTP -> lactyl-(2)-diphospho-(5')-guanosine + PPi  (cytosol)

190. threo-iso(homo)2citrate dehydrogenase
   NAD + (-)threo-iso(homo)2citrate -> NADH + CO2 + 2-oxoheptanedioic acid  (cytosol)

191. alpha-ketopimelate:CoA ligase
   2-oxoheptanedioic acid + H2O + Acetyl-CoA -> (R)-(homo)3citrate + CoA + H+  (cytosol)

192. hydrogen:ferredoxin oxidoreductase, EC 1.12.7.2, 1.12.99.-
   2 H+ + 2 Reducedferredoxin <-> 2 Oxidizedferredoxin + H2  (cytosol)
   Genes: FCJLID_10045

193. sulphite reductase, EC 1.8.7.1
   3 H2O + H2S + 3 Oxidizedferredoxin -> 6 H+ + Sulfite + 3 Reducedferredoxin  (cytosol)